Tyrosine, Tryptophan, and Phenylalanine Metabolism in Olsenella umbonata DSM 22620
Subsystem of EMBL GEMs Olsenella umbonata DSM 22620, a genome-scale metabolic model of Olsenella umbonata DSM 22620. It holds 16 reactions and 17 genes.
The model file names no subsystems; reactions are grouped by the subsystem or pathway that their identifiers have in BiGG, VMH, KEGG or MetaCyc, so a group may be only a fragment of its pathway.

reaction | equation | compartment | EC | gene rule | PMID
3-deoxy-D-arabino-heptulosonate 7-phosphate synthetase | D-Erythrose 4-phosphate + H2O + Phosphoenolpyruvate => 2-Dehydro-3-deoxy-D-arabino-heptonate 7-phosphate + Phosphate | cytosol | 2.5.1.54 | WP_090861575.1 or WP_090862155.1 | -
3-dehydroquinate synthase | 2-Dehydro-3-deoxy-D-arabino-heptonate 7-phosphate => 3-Dehydroquinate + Phosphate | cytosol | 4.2.3.4 | WP_090862159.1 | -
3-dehydroquinate dehydratase, irreversible | 3-Dehydroquinate => 3-Dehydroshikimate + H2O | cytosol | 4.2.1.10 | WP_090862168.1 | -
Shikimate dehydrogenase | 3-Dehydroshikimate + H+ + NADPH <=> NADP+ + Shikimate | cytosol | 1.1.1.282 | WP_090862166.1 | -
Shikimate kinase | ATP + Shikimate => ADP + H+ + Shikimate 5-phosphate | cytosol | 2.7.1.71 | WP_090861607.1 | -
3-phosphoshikimate 1-carboxyvinyltransferase | Phosphoenolpyruvate + Shikimate 5-phosphate <=> 5-O-(1-Carboxyvinyl)-3-phosphoshikimate + Phosphate | cytosol | 2.5.1.19 | WP_090862161.1 | -
Chorismate synthase | 5-O-(1-Carboxyvinyl)-3-phosphoshikimate => Chorismate + Phosphate | cytosol | 4.2.3.5 | WP_090862163.1 | -
Chorismate mutase | Chorismate => Prephenate | cytosol | 5.4.99.5 | WP_090862155.1 or WP_090862165.1 | -
Prephenate dehydrogenase | NAD+ + Prephenate => 3-(4-Hydroxyphenyl)pyruvate + CO2 + NADH | cytosol | 1.3.1.12 | WP_090862157.1 | -
Indolepyruvate ferredoxin oxidoreductase (hydroxyphenylpyvurate) | 3-(4-Hydroxyphenyl)pyruvate + CoA + Ferredoxin (oxidized form 4:2) <=> CO2 + H+ + 4 Hydroxyphenylacetyl CoA C29H42N7O18P3S + Ferredoxin (reduced form 4:2) | cytosol | - | WP_090863686.1 and WP_090863688.1 | -
Indolepyruvate ferredoxin oxidoreductase (phenylpyvurate) | CoA + Phenylpyruvate + Ferredoxin (oxidized form 4:2) <=> CO2 + H+ + Phenylacetyl-CoA + Ferredoxin (reduced form 4:2) | cytosol | - | WP_090863686.1 and WP_090863688.1 | -
Indolepyruvate ferredoxin oxidoreductase | CoA + Indolepyruvate + Ferredoxin (oxidized form 4:2) <=> CO2 + H+ + Ferredoxin (reduced form 4:2) + S-2-(indol-3-yl)acetyl-CoA | cytosol | - | WP_090863686.1 and WP_090863688.1 | -
Tyrosine transaminase | 2-Oxoglutarate + L-Tyrosine <=> 3-(4-Hydroxyphenyl)pyruvate + L-Glutamate | cytosol | 2.6.1.1, 2.6.1.5, 2.6.1.57 | WP_090861320.1 or WP_090861804.1 or WP_090863667.1 or WP_090863945.1 | -
Phenylalanine transaminase | 2-Oxoglutarate + L-Phenylalanine <=> L-Glutamate + Phenylpyruvate | cytosol | 2.6.1.9 | WP_090861320.1 or WP_090861804.1 or WP_090863667.1 or WP_090863945.1 | -
Prephenate dehydratase | H+ + Prephenate => CO2 + H2O + Phenylpyruvate | cytosol | 4.2.1.91 | WP_090862165.1 | -
Tryptophan synthase (indole) | Indole + L-Serine => H2O + L-Tryptophan | cytosol | 4.2.1.20 | WP_090861231.1 | -

Genes: WP_090862155.1, WP_090862165.1, WP_090862163.1, WP_090861575.1, WP_090862159.1, WP_090862168.1, WP_090863686.1, WP_090863688.1, WP_090861320.1, WP_090861804.1, WP_090863667.1, WP_090863945.1, WP_090862157.1, WP_090862161.1, WP_090862166.1, WP_090861607.1, WP_090861231.1